Phenylalanine metabolism in Cutibacterium acnes HL025PA1
Subsystem of AGORA2 Cutibacterium acnes HL025PA1, a genome-scale metabolic model of Cutibacterium acnes HL025PA1, version 2.01. It holds 13 reactions and 21 genes.

1. 3-deoxy-D-arabino-heptulosonate 7-phosphate synthetase (DDPA), EC 4.1.2.15
   D-Erythrose 4-phosphate + H2O + Phosphoenolpyruvate => 2-Dehydro-3-deoxy-D-arabino-heptonate 7-phosphate + phosphate  (cytosol)
   Genes: unknown gene and HMPREF9587_RS02270 and unknown gene

2. 3-dehydroquinate synthase (DHQS), EC 4.2.3.4
   2-Dehydro-3-deoxy-D-arabino-heptonate 7-phosphate => 3-Dehydroquinate + phosphate  (cytosol)
   Genes: WP_002516868.1 or WP_002517435.1 or WP_002536635.1 or HMPREF9587_RS04360

3. 3-dehydroquinate dehydratase, irreversible (DHQTi), EC 4.2.1.10
   3-Dehydroquinate => 3-Dehydroshikimate + H2O  (cytosol)
   Genes: HMPREF9587_RS01010 or WP_002516132.1

4. shikimate dehydrogenase (SHK3Dr), EC 1.1.1.25
   3-Dehydroshikimate + H+ + NADPH <=> NADP+ + Shikimate  (cytosol)
   Genes: HMPREF9587_RS04345 or WP_002516773.1

5. shikimate kinase (SHKK), EC 2.7.1.71
   ATP + Shikimate => ADP + H+ + Shikimate 5-phosphate  (cytosol)
   Genes: 765089.3.1507_1.peg

6. 3-phosphoshikimate 1-carboxyvinyltransferase (PSCVT), EC 2.5.1.19
   Phosphoenolpyruvate + Shikimate 5-phosphate <=> 5-O-(1-Carboxyvinyl)-3-phosphoshikimate + phosphate  (cytosol)
   Genes: 765089.3.1420_6.peg

7. chorismate synthase (CHORS), EC 4.2.3.5
   5-O-(1-Carboxyvinyl)-3-phosphoshikimate => chorismate + phosphate  (cytosol)
   Genes: 765089.3.1508.peg

8. chorismate mutase (CHORM), EC 5.4.99.5
   chorismate => Prephenate  (cytosol)
   Genes: 765089.3.2335_10.peg

9. L-arogenate:2-oxoglutarate aminotransferase (LARGNAT), EC 2.6.1.57
   L-Arogenate + Oxaloacetate <=> L-aspartate + Prephenate  (cytosol)
   Genes: 765089.3.1537_20.peg or 765089.3.1832_21.peg or 765089.3.1833_21.peg or 765089.3.1834_21.peg or 765089.3.550_17.peg

10. 2-hydroxy-6-ketonona-2,4-dienedioic acid hydrolase (HKNDDH), EC 3.7.1.-
   H2O + 2-Hydroxy-6-oxonona-2,4-diene-1,9-dioate => H+ + 2-Oxopent-4-enoate + Succinate  (cytosol)
   Genes: HMPREF9587_RS10540

11. 2-hydroxy-6-ketononotrienedioate hydrolase (HKNTDH), EC 3.7.1.14
   H2O + 2-hydroxy-6-ketononatrienedioate => Fumarate + H+ + 2-Oxopent-4-enoate  (cytosol)
   Genes: HMPREF9587_RS10540

12. Phenylalanine Transaminase (PHETA1), EC 2.6.1.1, 2.6.1.42, 2.6.1.5, 2.6.1.57, 2.6.1.58, 2.6.1.9
   2-Oxoglutarate + L-phenylalanine <=> L-glutamate + keto-phenylpyruvate  (cytosol)
   Genes: 765089.3.1537_20.peg or 765089.3.1832_21.peg or 765089.3.1833_21.peg or 765089.3.1834_21.peg or 765089.3.550_17.peg

13. L-Phenylalanine ammonia-lyase (PhAL)
   L-phenylalanine <=> trans-Cinnamate + Ammonium  (cytosol)
   Genes: WP_032497016.1 or HMPREF9587_RS07875

Genes: 765089.3.2335_10.peg, 765089.3.1508.peg, HMPREF9587_RS02270, WP_002516868.1, WP_002517435.1, WP_002536635.1, HMPREF9587_RS04360, HMPREF9587_RS01010, WP_002516132.1, HMPREF9587_RS10540, 765089.3.1537_20.peg, 765089.3.1832_21.peg, 765089.3.1833_21.peg, 765089.3.1834_21.peg, 765089.3.550_17.peg, 765089.3.1420_6.peg, WP_032497016.1, HMPREF9587_RS07875, HMPREF9587_RS04345, WP_002516773.1, 765089.3.1507_1.peg